One subsystem of Gut microbiome atlas model msp_0467, a genome-scale metabolic model of Firmicutes bacterium CAG:94 (metagenomic species pangenome msp_0467): 3 reactions.
The model file names no subsystems; reactions are grouped by the subsystem or pathway that their identifiers have in BiGG, VMH, KEGG or MetaCyc, so a group may be only a fragment of its pathway.

1. rxn04482
   FMN + (S)-4-Hydroxymandelate -> FMNH2 + 4-Hydroxybenzoylformate  (cytosol)

2. rxn04475, EC 2.6.1.103
   L-Tyrosine + 4-Hydroxybenzoylformate <-> p-hydroxyphenylpyruvate + L-4-Hydroxyphenylglycine  (cytosol)

3. rxn04483
   Pyridoxamine phosphate + 3,5-Dihydroxyphenylglyoxylate <-> Pyridoxal phosphate + 3,5-Dihydroxy-phenylglycine  (cytosol)

Subsystem: Biosynthesis of vancomycin group antibiotics